103621.21 (emmamglass/ProbioticsAndWomensHealth): Fatty acid biosynthesis
Organism: Actinomyces urogenitalis
41 reactions and 15 genes.
The model file names no subsystems; reactions are grouped by the subsystem or pathway that their identifiers have in BiGG, VMH, KEGG or MetaCyc, so a group may be only a fragment of its pathway.
Identifiers like acq:AM609_03780 are KEGG genes, often of other species, which seem to stand in for this genome's matching genes.

reaction | equation | compartment | EC | gene rule | PMID
rxn37337_c: Acyl-Coenzyme A Ligase | Palmitate + ATP + CoA -> Palmitoyl-CoA + PPi + AMP + H+ | cytosol | 6.2.1.3 | acq:AM609_03780 or actz:CWT12_08355 or acq:AM609_03785 or actz:CWT12_08360 or metu:GNH96_12970 | -
rxn05458_c: [Acyl-Carrier-Protein] Acetyltransferase | CoA + H+ + hexadecanoyl-acp <-> Palmitoyl-CoA + ACP | cytosol | - | - | -
rxn30156_c: FabD | Malonyl-CoA + ACP + H+ <-> Malonyl-acyl-carrierprotein- + CoA | cytosol | 2.3.1.39, 2.3.1.85, 2.3.1.86 | ard:AXF14_09770 or ard:AXF14_10590 | -
rxn31276_c: 3-oxoacyl-[acyl-carrier-protein] synthase | Myristoyl-ACP + Malonyl-acyl-carrierprotein- <-> CO2 + 3-oxohexadecanoyl-acp + ACP | cytosol | 2.3.1.179, 2.3.1.180, 2.3.1.41 | ard:AXF14_10590 or ard:AXF14_09760 | -
rxn31257_c: (3R)-3-Hydroxypalmitoyl-[acyl-carrier-protein]:NADP+ oxidoreductase | R-3-hydroxypalmitoyl-acyl-carrierprotein- + NADP + 2 H+ <-> 3-oxohexadecanoyl-acp + NADPH | cytosol | 1.1.1.100, 2.3.1.85, 2.3.1.86 | pbv:AR543_00465 or dwd:DSCW_59070 or dwd:DSCW_59060 or ard:AXF14_10590 or asla:NCTC11923_01676 or acq:AM609_09355 | -
rxn37965_c: Acetoacetyl-[Acyl-Carrier Protein] Synthase | Acetyl-ACP + Malonyl-acyl-carrierprotein- <-> CO2 + Acetoacetyl-ACP + ACP | cytosol | 2.3.1.179, 2.3.1.180, 2.3.1.41 | ard:AXF14_10590 or ard:AXF14_09760 | -
rxn31254_c: (3R)-3-Hydroxybutanoyl-[acyl-carrier protein]:NADP+ oxidoreductase | (R)-3-Hydroxybutanoyl-[acyl-carrier protein] + NADP <-> Acetoacetyl-ACP + NADPH | cytosol | 1.1.1.100, 2.3.1.85, 2.3.1.86 | pbv:AR543_00465 or dwd:DSCW_59070 or dwd:DSCW_59060 or ard:AXF14_10590 or asla:NCTC11923_01676 or acq:AM609_09355 | -
rxn30096_c: 3-Oxoacyl-[Acyl-Carrier-Protein] Synthase Homolog | H+ + hexadecanoyl-acp + Malonyl-acyl-carrierprotein- <-> 3-Oxostearoyl-[acp] + CO2 + ACP | cytosol | 2.3.1.-, 2.3.1.179, 2.3.1.41 | ard:AXF14_10590 or ard:AXF14_09760 | -
rxn38490_c: Beta-Ketoacyl-Acp Synthetase | Dodecanoyl-ACP + Malonyl-acyl-carrierprotein- <-> CO2 + 3-oxotetradecanoyl-acp + ACP | cytosol | 2.3.1.179, 2.3.1.180, 2.3.1.41 | ard:AXF14_10590 or ard:AXF14_09760 | -
rxn38492_c: 3-Oxo-Meristoyl-[Acyl-Carrier Protein] Reductase | HMA + NADP <-> 3-oxotetradecanoyl-acp + NADPH | cytosol | 1.1.1.100, 2.3.1.85, 2.3.1.86 | pbv:AR543_00465 or dwd:DSCW_59070 or dwd:DSCW_59060 or ard:AXF14_10590 or asla:NCTC11923_01676 or acq:AM609_09355 | -
rxn38487_c: 3-oxo-dodecanoyl-[acyl-carrier protein] synthase | Decanoyl-ACP + Malonyl-acyl-carrierprotein- <-> CO2 + 3-oxododecanoyl-acp + ACP | cytosol | 2.3.1.179, 2.3.1.180, 2.3.1.41 | ard:AXF14_10590 or ard:AXF14_09760 | -
rxn38489_c: 3-Oxo-Dodecanoyl-[Acyl-Carrier Protein] Reductase | D-3-Hydroxydodecanoyl-[acp] + NADP <-> 3-oxododecanoyl-acp + NADPH | cytosol | 1.1.1.100, 2.3.1.85, 2.3.1.86 | pbv:AR543_00465 or dwd:DSCW_59070 or dwd:DSCW_59060 or ard:AXF14_10590 or asla:NCTC11923_01676 or acq:AM609_09355 | -
rxn38486_c: 3-oxo-decanoyl-[acyl-carrier protein] synthase | Octanoyl-ACP + Malonyl-acyl-carrierprotein- <-> CO2 + 3-oxodecanoyl-acp + ACP | cytosol | 2.3.1.179, 2.3.1.180, 2.3.1.41 | ard:AXF14_10590 or ard:AXF14_09760 | -
rxn31255_c: (3R)-3-Hydroxydecanoyl-[acyl-carrier-protein]:NADP+ oxidoreductase | (R)-3-Hydroxydecanoyl-[acyl-carrier protein] + NADP <-> 3-oxodecanoyl-acp + NADPH + H+ | cytosol | 1.1.1.100, 2.3.1.85, 2.3.1.86 | pbv:AR543_00465 or dwd:DSCW_59070 or dwd:DSCW_59060 or ard:AXF14_10590 or asla:NCTC11923_01676 or acq:AM609_09355 | -
rxn31225_c: 3-oxoacyl-[acyl-carrier-protein] synthase III, beta-ketoacyl-ACP synthase III / 3-ketoacyl-acyl carrier protein synthase III (KAS III) | Acetyl-CoA + ACP <-> CoA + Acetyl-ACP | cytosol | 2.3.1.179, 2.3.1.180, 2.3.1.38 | ard:AXF14_10590 | -
rxn38482_c: 3-oxo-hexanoyl-[acyl-carrier protein] synthase | Butyryl-ACP + Malonyl-acyl-carrierprotein- <-> CO2 + 3-Oxohexanoyl-[acp] + ACP | cytosol | 2.3.1.179, 2.3.1.180, 2.3.1.41 | ard:AXF14_10590 or ard:AXF14_09760 | -
rxn38484_c: 3-Hydroxyhexanoyl-[Acyl-Carrier Protein] Reductase | D-3-Hydroxyhexanoyl-[acp] + NADP <-> 3-Oxohexanoyl-[acp] + NADPH | cytosol | 1.1.1.100, 2.3.1.85, 2.3.1.86 | pbv:AR543_00465 or dwd:DSCW_59070 or dwd:DSCW_59060 or ard:AXF14_10590 or asla:NCTC11923_01676 or acq:AM609_09355 | -
rxn38485_c: 3-oxo-octanoyl-[acyl-carrier protein] synthase | H+ + Hexanoyl-ACP + Malonyl-acyl-carrierprotein- <-> CO2 + 3-oxooctanoyl-acp + ACP | cytosol | 2.3.1.179, 2.3.1.180, 2.3.1.41 | ard:AXF14_10590 or ard:AXF14_09760 | -
rxn31256_c: (3R)-3-Hydroxyoctanoyl-[acyl-carrier-protein]:NADP+ oxidoreductase | (R)-3-Hydroxyoctanoyl-[acyl-carrier protein] + NADP <-> 3-oxooctanoyl-acp + NADPH + H+ | cytosol | 1.1.1.100, 2.3.1.85, 2.3.1.86 | pbv:AR543_00465 or dwd:DSCW_59070 or dwd:DSCW_59060 or ard:AXF14_10590 or asla:NCTC11923_01676 or acq:AM609_09355 | -
rxn31275_c: C-acyltransferase(decarboxylating, oxoacyl- and enoyl-reducing) | Myristoyl-ACP + NAD <-> (2E)-Tetradecenoyl-[acp] + NADH + 2 H+ | cytosol | 1.3.1.9, 2.3.1.86 | caba:SBC2_30110 or ard:AXF14_10590 | -
rxn30116_c: C-acyltransferase(decarboxylating, oxoacyl- and enoyl-reducing and | NADP + Myristoyl-ACP <-> NADPH + 2 H+ + (2E)-Tetradecenoyl-[acp] | cytosol | 1.3.1.10, 2.3.1.85 | caba:SBC2_30110 | -
rxn31326_c: Fatty-Acid Synthase | HMA <-> H2O + (2E)-Tetradecenoyl-[acp] | cytosol | 2.3.1.85, 2.3.1.86, 4.2.1.59 | ard:AXF14_10590 | -
rxn31323_c: Fatty-Acid Synthase | (R)-3-Hydroxyoctanoyl-[acyl-carrier protein] <-> H2O + (2E)-Octenoyl-[acp] | cytosol | 2.3.1.85, 2.3.1.86, 4.2.1.58 | ard:AXF14_10590 | -
rxn34718_c: Enoyl-[Acyl-Carrier-Protein] Reductase (Nadph) (N-C8:0) | (2E)-Octenoyl-[acp] + NADPH + H+ <-> Octanoyl-ACP + NADP | cytosol | 1.3.1.10, 1.3.1.39, 2.3.1.85 | caba:SBC2_30110 | -
rxn25746_c: Trans Oct-2-Enoyl-[Acp] Reductase | NAD + Octanoyl-ACP <-> NADH + H+ + (2E)-Octenoyl-[acp] | cytosol | 1.3.1.9, 2.3.1.86 | caba:SBC2_30110 or ard:AXF14_10590 | -
rxn31322_c: Fatty-Acid Synthase | D-3-Hydroxyhexanoyl-[acp] <-> H2O + (2E)-Hexenoyl-[acp] | cytosol | 2.3.1.85, 2.3.1.86, 4.2.1.58 | ard:AXF14_10590 | -
rxn34717_c: Enoyl-[Acyl-Carrier-Protein] Reductase (Nadph) (N-C6:0) | (2E)-Hexenoyl-[acp] + NADPH + H+ <-> Hexanoyl-ACP + NADP | cytosol | 1.3.1.10, 1.3.1.39, 2.3.1.85 | caba:SBC2_30110 | -
rxn25745_c: Trans Hex-2-Enoyl-[Acp]-Reductase | NAD + Hexanoyl-ACP <-> NADH + H+ + (2E)-Hexenoyl-[acp] | cytosol | 1.3.1.9, 2.3.1.86 | caba:SBC2_30110 or ard:AXF14_10590 | -
rxn31327_c: Fatty-Acid Synthase | 2 H+ + R-3-hydroxypalmitoyl-acyl-carrierprotein- <-> H2O + (2E)-Hexadecenoyl-[acp] | cytosol | 2.3.1.85, 2.3.1.86, 4.2.1.61 | ard:AXF14_10590 | -
rxn31887_c: Hexadecanoyl-[Acyl-Carrier Protein:Malonyl-Coa | (2E)-Hexadecenoyl-[acp] + NADPH + H+ <-> hexadecanoyl-acp + NADP | cytosol | 1.3.1.10, 2.3.1.85 | caba:SBC2_30110 | -
rxn31277_c: 2enoyl-acp reductase (c16:0) | NAD + hexadecanoyl-acp <-> NADH + H+ + (2E)-Hexadecenoyl-[acp] | cytosol | 1.3.1.9, 2.3.1.86 | caba:SBC2_30110 or ard:AXF14_10590 | -
rxn31324_c: Fatty-Acid Synthase | (R)-3-Hydroxydecanoyl-[acyl-carrier protein] <-> H2O + H+ + (2E)-Decenoyl-[acp] | cytosol | 2.3.1.85, 2.3.1.86, 4.2.1.58 | ard:AXF14_10590 | -
rxn31272_c: 2enoyl-acp reductase (c10:0) | Decanoyl-ACP + NAD <-> (2E)-Decenoyl-[acp] + NADH + 2 H+ | cytosol | 1.3.1.9, 2.3.1.86 | caba:SBC2_30110 or ard:AXF14_10590 | -
rxn34709_c: Enoyl-[Acyl-Carrier-Protein] Reductase (Nadph) (N-C10:0) | NADPH + 2 H+ + (2E)-Decenoyl-[acp] <-> NADP + Decanoyl-ACP | cytosol | 1.3.1.10, 2.3.1.85 | caba:SBC2_30110 | -
rxn31321_c: Crotonoyl-[Acyl-Carrier-Protein] Hydratase | (R)-3-Hydroxybutanoyl-[acyl-carrier protein] <-> H2O + But-2-enoyl-[acyl-carrier protein] | cytosol | 4.2.1.58 | ard:AXF14_10590 | -
rxn31253_c: 2enoyl-acp reductase (c4:0) | Butyryl-ACP + NAD <-> But-2-enoyl-[acyl-carrier protein] + NADH + 2 H+ | cytosol | 1.3.1.9, 2.3.1.86 | caba:SBC2_30110 or ard:AXF14_10590 | -
rxn34716_c: Enoyl-[Acyl-Carrier-Protein] Reductase (Nadph) (N-C4:0) | NADPH + 2 H+ + But-2-enoyl-[acyl-carrier protein] <-> NADP + Butyryl-ACP | cytosol | 1.3.1.10 | caba:SBC2_30110 | -
rxn31325_c: Fatty-Acid Synthase | D-3-Hydroxydodecanoyl-[acp] <-> H2O + (2E)-Dodecenoyl-[acp] | cytosol | 2.3.1.85, 2.3.1.86, 4.2.1.58 | ard:AXF14_10590 | -
rxn25749_c: Trans Dodec-2-Enoyl-[Acp] Reductase | Dodecanoyl-ACP + NAD <-> (2E)-Dodecenoyl-[acp] + NADH + 2 H+ | cytosol | 1.3.1.9, 2.3.1.86 | caba:SBC2_30110 or ard:AXF14_10590 | -
rxn34710_c: Enoyl-[Acyl-Carrier-Protein] Reductase (Nadph) (N-C12:0) | NADPH + 2 H+ + (2E)-Dodecenoyl-[acp] <-> NADP + Dodecanoyl-ACP | cytosol | 1.3.1.10, 1.3.1.39, 2.3.1.85 | caba:SBC2_30110 | -
rxn38011_c: ACCOACr | ATP + Acetyl-CoA + H2CO3 -> ADP + Phosphate + H+ + Malonyl-CoA | cytosol | 6.4.1.2 | ard:AXF14_10580 | -